Path2Models BMID000000140441: Glucosinolate biosynthesis
Organism: Chlamydophila caviae (strain GPIC)
3 reactions and 1 gene.
The model assigns no subsystems; reactions are grouped by the KEGG pathway of their KEGG reaction, so a group may be only a fragment of its pathway. Arrows are two-way because the pipeline did not curate directions.

reaction | equation | compartment | EC | gene rule | PMID
L-Leucine:2-oxoglutarate aminotransferase | 4-methyl-2-oxopentanoate + L-glutamate <-> L-leucine zwitterion + 2-oxoglutarate | intracellular | 2.6.1.42, 2.6.1.6, 2.6.1.67 | CCA00850 | -
L-Valine:2-oxoglutarate aminotransferase | 3-methyl-2-oxobutanoate + L-glutamate <-> L-valine zwitterion + 2-oxoglutarate | intracellular | 2.6.1.42, 2.6.1.6 | CCA00850 | -
L-Isoleucine:2-oxoglutarate aminotransferase | 2-oxoglutarate + L-isoleucine zwitterion <-> (S)-3-methyl-2-oxovalerate + L-glutamate | intracellular | 2.6.1.42, 2.6.1.67 | CCA00850 | -